filtered-Reactions.tbl (DriesClose/Validation-PaRMMoSaHN): glyoxylate cycle
Organism: an organism or community that the file does not name
7 reactions and 2 genes.

1. citrate hydroxymutase (rxn00973_c0), EC 4.2.1.3, 4.2.1.4
   Citrate ⇌ Isocitrate  (cytosol)
   Genes: NOEMGP_00490 or NOEMGP_01900
   KEGG R01324; MetaNetX MNXR95384

2. isocitrate hydro-lyase (cis-aconitate-forming) (rxn01388_c0), EC 4.2.1.3, 4.2.1.4
   Isocitrate ⇌ H2O + cis-Aconitate  (cytosol)
   Genes: NOEMGP_00490 or NOEMGP_01900
   KEGG R01900; MetaNetX MNXR95387

3. citrate hydro-lyase (cis-aconitate-forming) (rxn00974_c0), EC 4.2.1.3, 4.2.1.4
   Citrate ⇌ H2O + cis-Aconitate  (cytosol)
   Genes: NOEMGP_00490 or NOEMGP_01900
   KEGG R01325; MetaNetX MNXR95386

4. isocitrate hydro-lyase (cis-aconitate-forming) (rxn15280_c0), EC 4.2.1.3, 4.2.1.4
   D-threo-Isocitric acid ⇌ H2O + cis-Aconitate  (cytosol)
   Genes: NOEMGP_00490 or NOEMGP_01900

5. isocitrate hydro-lyase (cis-aconitate-forming) (rxn15281_c0), EC 4.2.1.3, 4.2.1.4
   D-erythro-Isocitric acid ⇌ H2O + cis-Aconitate  (cytosol)
   Genes: NOEMGP_00490 or NOEMGP_01900

6. citrate hydroxymutase (rxn15171_c0), EC 4.2.1.3, 4.2.1.4
   Citrate ⇌ D-threo-Isocitric acid  (cytosol)
   Genes: NOEMGP_00490 or NOEMGP_01900

7. citrate hydroxymutase (rxn15172_c0), EC 4.2.1.3, 4.2.1.4
   Citrate ⇌ D-erythro-Isocitric acid  (cytosol)
   Genes: NOEMGP_00490 or NOEMGP_01900

Genes: NOEMGP_00490, NOEMGP_01900